biotin biosynthesis I in Negativicoccus succinicivorans
Subsystem of 620903.0 (lanl/friendlyNets), a genome-scale metabolic model of Negativicoccus succinicivorans. It holds 8 reactions and 4 genes.
The model file names no subsystems; reactions are grouped by the subsystem or pathway that their identifiers have in BiGG, VMH, KEGG or MetaCyc, so a group may be only a fragment of its pathway.

1. 3-oxo-glutaryl-[acp] methyl ester synthase (rxn47768_c0)
   Malonyl-acp-methyl-ester + Malonyl-acyl-carrierprotein- <=> CO2 + ACP + 3-Ketoglutaryl-ACP-methyl-ester  (cytosol)
   Genes: MBB6478355.1

2. 3-oxo-glutaryl-[acp] methyl ester reductase (rxn21857_c0), EC 1.1.1.100
   3-Ketoglutaryl-ACP-methyl-ester + NADPH + H+ <=> 3-Hydroxyglutaryl-ACP-methyl-ester + NADP  (cytosol)
   Genes: MBB6478353.1

3. RXN-11477 (rxn21858_c0), EC 4.2.1.59
   3-Hydroxyglutaryl-ACP-methyl-ester => Enoylglutaryl-ACP-methyl-esters + H2O  (cytosol)
   Genes: MBB6477954.1

4. RXN-11478 (rxn21859_c0), EC 1.3.1.10
   NADPH + H+ + Enoylglutaryl-ACP-methyl-esters => Glutaryl-ACP-methyl-esters + NADP  (cytosol)

5. rxn46124_c0
   NAD + Glutaryl-ACP-methyl-esters => NADH + H+ + Enoylglutaryl-ACP-methyl-esters  (cytosol)

6. 3-oxo-pimeloyl-[acp] methyl ester reductase (rxn21861_c0), EC 1.1.1.100
   3-Ketopimeloyl-ACP-methyl-esters + NADPH + H+ <=> NADP + 3-hydroxypimeloyl-ACP-methyl-esters  (cytosol)
   Genes: MBB6478353.1

7. RXN-11481 (rxn21862_c0), EC 4.2.1.59
   3-hydroxypimeloyl-ACP-methyl-esters => Enoylpimeloyl-ACP-methyl-esters + H2O  (cytosol)
   Genes: MBB6477954.1

8. biotin synthase (rxn17731_c0), EC 2.8.1.6
   Dethiobiotin + 2 S-Adenosyl-L-methionine + L-Cysteine => 2 5'-Deoxyadenosine + L-Alanine + 2 L-Methionine + BIOT  (cytosol)
   Genes: MBB6477421.1